Cell wall biosynthesis in Streptococcus agalactiae BSU253
Subsystem of AGORA2 Streptococcus agalactiae BSU253, a genome-scale metabolic model of Streptococcus agalactiae BSU253, version 2.01. It holds 60 reactions and 33 genes.

1. R07384 (CDPEAS)
   CMP + 2 H+ + Plasmenylethanolamine <-> 1-Alkenyl-2-acylglycerol + CDP-ethanolamine(1-)  (cytosol)
   Genes: WP_000480019.1 or SAG0098_RS117295

2. CDP-glycerol polyglycerophosphate glycerophosphotransferase (CDPGLYCGPT)
   N-Acetyl-beta-D-mannosaminyl-1,4-N-acetyl-D- glucosaminyldiphosphoundecaprenol + 45 CDPglycerol <-> 45 CMP + 45 H+ + Prenol-45n teichoic acid  (cytosol)

3. D-alanine-polyphosphoribitol ligase (ALAPGPL)
   45 D-alanine + 45 ATP + Prenol-45n teichoic acid -> 45 AMP + 45 H2O + 45 Diphosphate + Prenol-45n teichoic acid-alanine substituted  (cytosol)
   Genes: SAG0098_RS111940 and (dltC or SAG0098_RS111945) and SAG0098_RS111955 and SAG0098_RS111950

4. Teichoic acid D-alanine substituted export (TECAAE)
   Peptidoglycan polymer (n-1 subunits) + Prenol-45n teichoic acid-alanine substituted <-> glycerol teichoic acid (n=45), linked, D-ala substituted + Undecaprenyl phosphate  (cytosol)

5. UDP-N-acetylglucosamine:undecaprenylphosphate N-acetylglucosamine -1-phosphate transferase (ACGAMT), EC 2.7.8.33
   UDP-N-acetyl-alpha-D-glucosamine(2-) + Undecaprenyl phosphate -> UMP + Undecaprenyl diphospho N-acetyl-glucosamine  (cytosol)
   Genes: SAG0098_RS111595

6. Minor teichoic acid synthesis (n=30) (TECA4S)
   H2O + 30 UDP-N-acetyl-D-galactosamine(2-) + 30 UDPglucose <-> minor teichoic acid (acetylgalactosamine glucose phosphate, n=30) + 30 UDP + 30 UMP  (cytosol)

7. phospho-N-acetylmuramoyl-pentapeptide-transferase (gamma-glutamate) (PAPPT2), EC 2.7.8.13
   UDP-N-acetylmuramoyl-L-alanyl-gamma-D-glutamyl-L-lysyl-D-alanyl-D-alanine + Undecaprenyl phosphate -> Undecaprenyl-diphospho-N-acetylmuramoyl-L-alanyl-gamma-D-glutamyl-L-lysyl-D-alanyl-D-alanine + UMP  (cytosol)
   Genes: WP_000480019.1 or SAG0098_RS117295

8. UDP-N-acetylglucosamine-N-acetylmuramyl-(pentapeptide)pyrophosphoryl-undecaprenol N-acetylglucosamine transferase (UAGPT2), EC 2.4.1.227
   Undecaprenyl-diphospho-N-acetylmuramoyl-L-alanyl-gamma-D-glutamyl-L-lysyl-D-alanyl-D-alanine + UDP-N-acetyl-alpha-D-glucosamine(2-) -> H+ + Undecaprenyl-diphospho-N-acetylmuramoyl-(N-acetylglucosamine)-L-alanyl-gamma-D-glutamyl-L-lysyl-D-alanyl-D-alanine + UDP  (cytosol)
   Genes: SAG0098_RS116385 or QOR44_RS02635

9. glutamine synthetase (uaaGgla) (GLNSP2), EC 6.3.1.2
   ATP + Ammonium + Undecaprenyl-diphospho-N-acetylmuramoyl-(N-acetylglucosamine)-L-alanyl-gamma-D-glutamyl-L-lysyl-D-alanyl-D-alanine -> ADP + H+ + phosphate + Undecaprenyl-diphospho-N-acetylmuramoyl-(N-acetylglucosamine)-L-alanyl-D-isoglutaminyl-L-lysyl-D-alanyl-D-alanine  (cytosol)
   Genes: SAG0098_RS111820

10. phospho-N-acetylmuramoyl-pentapeptide-transferase (meso-2,6-diaminopimelate) (PAPPT3), EC 2.7.8.13
   Undecaprenyl phosphate + UDP-N-acetylmuramoyl-L-alanyl-D-glutamyl-meso-2,6-diaminopimeloyl-D-alanyl-D-alanine -> Undecaprenyl-diphospho-N-acetylmuramoyl-L-alanyl-D-glutamyl-meso-2,6-diaminopimeloyl-D-alanyl-D-alanine + UMP  (cytosol)
   Genes: SAG0098_RS117295 or WP_000480019.1

11. UDP-N-acetylglucosamine-N-acetylmuramyl-(pentapeptide)pyrophosphoryl-undecaprenol N-acetylglucosamine transferase (UAGPT3), EC 2.4.1.227
   UDP-N-acetyl-alpha-D-glucosamine(2-) + Undecaprenyl-diphospho-N-acetylmuramoyl-L-alanyl-D-glutamyl-meso-2,6-diaminopimeloyl-D-alanyl-D-alanine -> H+ + Undecaprenyl-diphospho-N-acetylmuramoyl-(N-acetylglucosamine)-L-ala-D-glu-meso-2,6-diaminopimeloyl-D-ala-D-ala + UDP  (cytosol)
   Genes: SAG0098_RS116385 or QOR44_RS02635

12. glutamine synthetase (uaagmda) (GLNSP3), EC 6.3.1.2
   ATP + Ammonium + Undecaprenyl-diphospho-N-acetylmuramoyl-(N-acetylglucosamine)-L-ala-D-glu-meso-2,6-diaminopimeloyl-D-ala-D-ala -> ADP + H+ + phosphate + Undecaprenyl-diphospho-N-acetylmuramoyl-(N-acetylglucosamine)-L-alanyl-D-glutaminyl-meso-2,6-diaminopimeloyl-D-alanyl-D-alanine  (cytosol)
   Genes: SAG0098_RS111820

13. Peptidoglycan subunit synthesis (PEPGLY)
   Peptidoglycan polymer (n-1 subunits) + H+ + Undecaprenyl-diphospho-N-acetylmuramoyl-(N-acetylglucosamine)-L-ala-D-glu-meso-2,6-diaminopimeloyl-D-ala-D-ala -> Peptidoglycan polymer (n subunits) + CO2 + Undecaprenyl diphosphate  (cytosol)
   Genes: SAG0098_RS117345 or SAG0098_RS114745 or SAG0098_RS115295

14. undecaprenyl-diphosphatase (UDCPDP), EC 3.6.1.27
   H2O + Undecaprenyl diphosphate -> H+ + phosphate + Undecaprenyl phosphate  (cytosol)
   Genes: SAG0098_RS111585 or WP_000905327.1

15. Teichoic acid glucose substituted export (TECAGE)
   Peptidoglycan polymer (n-1 subunits) + Prenol-45n teichoic acid-glucose substituted <-> glycerol teichoic acid (n=45), linked, glucose substituted + Undecaprenyl phosphate  (cytosol)

16. Teichoic acid unsubstituted export (TECAUE)
   Peptidoglycan polymer (n-1 subunits) + Prenol-45n teichoic acid <-> glycerol teichoic acid (n=45), linked, unsubstituted + Undecaprenyl phosphate  (cytosol)

17. Polyglycerol-phosphate alpha-glucosyltransferase (PGPGT)
   Prenol-45n teichoic acid + 45 UDPglucose <-> 45 H+ + Prenol-45n teichoic acid-glucose substituted + 45 UDP  (cytosol)

18. Ethanolamine ammonia-lyase (ETHAAL), EC 4.3.1.7
   Ethanolamine -> Acetaldehyde + Ammonium  (cytosol)
   Genes: SAG0098_RS112285 or WP_000893937.1

19. glucosamine-1-phosphate N-acetyltransferase (G1PACT), EC 2.3.1.157
   Acetyl-CoA + D-Glucosamine 1-phosphate -> N-Acetyl-D-glucosamine 1-phosphate + CoA + H+  (cytosol)
   Genes: 1105281.3.1698_5_4.peg

20. glutamine synthetase (uaaAgld) (GLNSP1), EC 6.3.1.2
   ATP + Ammonium + Undecaprenyl-diphospho-N-acetylmuramoyl-(N-acetylglucosamine)-L-alanyl-D-glutamyl-L-lysyl-D-alanyl-D-alanine -> ADP + H+ + phosphate + Undecaprenyl-diphospho-N-acetylmuramoyl-(N-acetylglucosamine)-L-alanyl-D-glutaminyl-L-lysyl-D-alanyl-D-alanine  (cytosol)
   Genes: SAG0098_RS111820

21. Hexadecanoyl(palmitoyl)-glycerol-3-phosphate O-acyltransferase (HDG3PACT)
   Glycerol 3-phosphate + fa6coa,Iso-C16:0 CoA Isohexadecanoyl-CoA <-> 1-hexadecanoyl-sn-glycerol 3-phosphate + CoA  (cytosol)
   Genes: WP_001021319.1 or (SAG0098_RS116880 and SAG0098_RS112155)

22. isoheptadecanoyl-UDP-glucosyltransferase (monoglucosyl) (IHDUDPMG)
   1,2-Diisoheptadecanoyl-sn-glycerol + UDPglucose <-> H+ + Monoglucosyl-1,2 diisoheptadecanoylglycerol + UDP  (cytosol)

23. isoheptadecanoyl-UDP-glucosyltransferase (diglucosyl) (IHDUDPG)
   Monoglucosyl-1,2 diisoheptadecanoylglycerol + UDPglucose <-> Diglucosyl-1,2 diisoheptadecanoylglycerol + H+ + UDP  (cytosol)

24. isoheptadecanoyl-lipoteichoic acid synthesis (n=24), linked, unsubstituted (TECA1SI17), EC 2.7.8.12
   24 CDPglycerol + Diglucosyl-1,2 diisoheptadecanoylglycerol <-> 24 CMP + 24 H+ + Isoheptadecanoyllipoteichoic acid (n=24), linked, unsubstituted  (cytosol)

25. Isoheptadecanoyl-lipoteichoic acid synthesis n=24 linked glucose substituted (TECA2SI17)
   Isoheptadecanoyllipoteichoic acid (n=24), linked, unsubstituted + 24 UDPglucose <-> 24 H+ + Isoheptadecanoyllipoteichoic acid (n=24), linked, glucose substituted + 24 UDP  (cytosol)

26. Isoheptadecanoyl-lipoteichoic acid synthesis n=24 unlinked D-alanine substituted (TECA3SI17)
   24 D-alanine + 24 ATP + Isoheptadecanoyllipoteichoic acid (n=24), linked, unsubstituted -> 24 AMP + 24 H2O + Isoheptadecanoyllipoteichoic acid (n=24), linked, D-alanine substituted + 24 Diphosphate  (cytosol)
   Genes: SAG0098_RS111940

27. isoheptadecanoyl-lipoteichoic acid synthesis (n=24), linked, N-acetylglucosamine substituted (TECA5SI17), EC 2.7.8.-
   Isoheptadecanoyllipoteichoic acid (n=24), linked, unsubstituted + 24 UDP-N-acetyl-alpha-D-glucosamine(2-) <-> 24 H+ + Isoheptadecanoyllipoteichoic acid (n=24), linked, N-acetyl-D-glucosamine + 24 UDP  (cytosol)
   Genes: SAG0098_RS111595

28. phosphoglucosamine mutase (PGAMT), EC 5.4.2.10
   D-Glucosamine 1-phosphate <-> D-Glucosamine 6-phosphate  (cytosol)
   Genes: 1105281.3.1145_3.peg

29. Stearoyl-glycerol-3-phosphate O-acyltransferase (SGAT)
   Glycerol 3-phosphate + Stearoyl-CoA (n-C18:0CoA) -> 1-octadecanoyl-sn-glycerol 3-phosphate + CoA  (cytosol)
   Genes: WP_001021319.1 or (SAG0098_RS116880 and SAG0098_RS112155)

30. Stearoyl-UDP-glucosyltransferase monoglucosyl (SUDPMGT)
   1,2-Diacyl-sn-glycerol (dioctadecanoyl, n-C18:0) + UDPglucose -> H+ + Monoglucosyl-1,2 distearoylglycerol + UDP  (cytosol)

31. Stearoyl-UDP-glucosyltransferase diglucosyl (SUDPDGT)
   Monoglucosyl-1,2 distearoylglycerol + UDPglucose -> Diglucosyl-1,2 distearoylglycerol + H+ + UDP  (cytosol)

32. stearoyl-lipoteichoic acid synthesis (n=24), linked, unsubstituted (TECA1S180), EC 2.7.8.12
   24 CDPglycerol + Diglucosyl-1,2 distearoylglycerol <-> 24 CMP + 24 H+ + Stearoyllipoteichoic acid (n=24), linked, unsubstituted  (cytosol)

33. Stearoyl-lipoteichoic acsd synthesis n=24 linked glucose substituted (TECA2S180)
   Stearoyllipoteichoic acid (n=24), linked, unsubstituted + 24 UDPglucose <-> 24 H+ + Stearoyllipoteichoic acid (n=24), linked, glucose substituted + 24 UDP  (cytosol)

34. Stearoyl-lipoteichoic acid synthesis n=24 unlinked D-alanine substituted (TECA3S180)
   24 D-alanine + 24 ATP + Stearoyllipoteichoic acid (n=24), linked, unsubstituted -> 24 AMP + 24 H2O + 24 Diphosphate + Stearoyllipoteichoic acid (n=24), linked, D-alanine substituted  (cytosol)
   Genes: SAG0098_RS111940

35. stearoyl-lipoteichoic acid synthesis (n=24), linked, N-acetylglucosamine substituted (TECA5S180), EC 2.7.8.-
   Stearoyllipoteichoic acid (n=24), linked, unsubstituted + 24 UDP-N-acetyl-alpha-D-glucosamine(2-) <-> 24 H+ + Stearoyllipoteichoic acid (n=24), linked, N-acetyl-D-glucosamine + 24 UDP  (cytosol)
   Genes: SAG0098_RS111595

36. Tetradecanoyl-CoA(myristoyl)-glycerol-3-phosphate O-acyltransferase (TDG3PACT)
   Glycerol 3-phosphate + Tetradecanoyl-CoA (n-C14:0CoA) <-> 1-tetradecanoyl-sn-glycerol 3-phosphate + CoA  (cytosol)
   Genes: WP_001021319.1 or (SAG0098_RS116880 and SAG0098_RS112155)

37. DTDP-4-Dehydrorhamnose 3, 5-Epimerase (TDPDRE), EC 5.1.3.13
   dTDP-4-dehydro-6-deoxy-alpha-D-glucose(2-) -> dTDP-4-dehydro-6-deoxy-L-mannose(2-)  (cytosol)
   Genes: WP_000139165.1 or SAG0098_RS115185

38. anteisoheptadecanoyl-lipoteichoic acid synthesis (n=24), linked, unsubstituted (TECA1SAI17), EC 2.7.8.12
   24 CDPglycerol + Diglucosyl-1,2 dianteisoheptadecanoylglycerol <-> Anteisoheptadecanoyllipoteichoic acid (n=24), linked, unsubstituted + 24 CMP + 24 H+  (cytosol)

39. Anteisoheptadecanoyl-lipoteichoic acid synthesis n=24 linked glucose substituted (TECA2SAI17)
   Anteisoheptadecanoyllipoteichoic acid (n=24), linked, unsubstituted + 24 UDPglucose <-> Anteisoheptadecanoyllipoteichoic acid (n=24), linked, glucose substituted + 24 H+ + 24 UDP  (cytosol)

40. Anteisoheptadecanoyl-lipoteichoic acid synthesis n=24 unlinked D-alanine substituted (TECA3SAI17)
   Anteisoheptadecanoyllipoteichoic acid (n=24), linked, unsubstituted + 24 D-alanine + 24 ATP -> Anteisoheptadecanoyllipoteichoic acid (n=24), linked, D-alanine substituted + 24 AMP + 24 H2O + 24 Diphosphate  (cytosol)
   Genes: SAG0098_RS111940

41. anteisoheptadecanoyl-lipoteichoic acid synthesis (n=24), linked, N-acetylglucosamine substituted (TECA5SAI17), EC 2.7.8.-
   Anteisoheptadecanoyllipoteichoic acid (n=24), linked, unsubstituted + 24 UDP-N-acetyl-alpha-D-glucosamine(2-) <-> Anteisoheptadecanoyllipoteichoic acid (n=24), linked, N-acetyl-D-glucosamine + 24 H+ + 24 UDP  (cytosol)
   Genes: SAG0098_RS111595

42. Myristoyl-lipoteichoic acid synthesis n=24 unlinked D-alanine substituted (TECA3S140)
   24 D-alanine + 24 ATP + Myristoyllipoteichoic acid (n=24), linked, unsubstituted -> 24 AMP + 24 H2O + Myristoyllipoteichoic acid (n=24), linked, D-alanine substituted + 24 Diphosphate  (cytosol)
   Genes: SAG0098_RS111940

43. Palmitoyl-lipoteichoic acid synthesis n=24 unlinked D-alanine substituted (TECA3S160)
   24 D-alanine + 24 ATP + Palmitoyllipoteichoic acid (n=24), linked, unsubstituted -> 24 AMP + 24 H2O + Palmitoyllipoteichoic acid (n=24), linked, D-alanine substituted + 24 Diphosphate  (cytosol)
   Genes: SAG0098_RS111940

44. Anteisopentadecanoyl-lipoteichoic acid synthesis n=24 unlinked D-alanine substituted (TECA3SAI15)
   Anteisopentadecanoyllipoteichoic acid (n=24), linked, unsubstituted + 24 D-alanine + 24 ATP -> Anteisopentadecanoyllipoteichoic acid (n=24), linked, D-alanine substituted + 24 AMP + 24 H2O + 24 Diphosphate  (cytosol)
   Genes: SAG0098_RS111940

45. Isotetradecanoyl-lipoteichoic acid synthesis n=24 unlinked D-alanine substituted (TECA3SI14)
   24 D-alanine + 24 ATP + Isotetradecanoyllipoteichoic acid (n=24), linked, unsubstituted -> 24 AMP + 24 H2O + Isotetradecanoyllipoteichoic acid (n=24), linked, D-alanine substituted + 24 Diphosphate  (cytosol)
   Genes: SAG0098_RS111940

46. Isopentadecanoyl-lipoteichoic acid synthesis n=24 unlinked D-alanine substituted (TECA3SI15)
   24 D-alanine + 24 ATP + Isopentadecanoyllipoteichoic acid (n=24), linked, unsubstituted -> 24 AMP + 24 H2O + Isopentadecanoyllipoteichoic acid (n=24), linked, D-alanine substituted + 24 Diphosphate  (cytosol)
   Genes: SAG0098_RS111940

47. Isohexadecanoyl-lipoteichoic acid synthesis n=24 unlinked D-alanine substituted (TECA3SI16)
   24 D-alanine + 24 ATP + Isohexadecanoyllipoteichoic acid (n=24), linked, unsubstituted -> 24 AMP + 24 H2O + Isohexadecanoyllipoteichoic acid (n=24), linked, D-alanine substituted + 24 Diphosphate  (cytosol)
   Genes: SAG0098_RS111940

48. myristoyl-lipoteichoic acid synthesis (n=24), linked, N-acetylglucosamine substituted (TECA5S140), EC 2.7.8.-
   Myristoyllipoteichoic acid (n=24), linked, unsubstituted + 24 UDP-N-acetyl-alpha-D-glucosamine(2-) <-> 24 H+ + Myristoyllipoteichoic acid (n=24), linked, N-acetyl-D-glucosamine + 24 UDP  (cytosol)
   Genes: SAG0098_RS111595

49. palmitoyl-lipoteichoic acid synthesis (n=24), linked, N-acetylglucosamine substituted (TECA5S160), EC 2.7.8.-
   Palmitoyllipoteichoic acid (n=24), linked, unsubstituted + 24 UDP-N-acetyl-alpha-D-glucosamine(2-) <-> 24 H+ + Palmitoyllipoteichoic acid (n=24), linked, N-acetyl-D-glucosamine + 24 UDP  (cytosol)
   Genes: SAG0098_RS111595

50. anteisopentadecanoyl-lipoteichoic acid synthesis (n=24), linked, N-acetylglucosamine substituted (TECA5SAI15), EC 2.7.8.-
   Anteisopentadecanoyllipoteichoic acid (n=24), linked, unsubstituted + 24 UDP-N-acetyl-alpha-D-glucosamine(2-) <-> Anteisopentadecanoyllipoteichoic acid (n=24), linked, N-acetyl-D-glucosamine + 24 H+ + 24 UDP  (cytosol)
   Genes: SAG0098_RS111595

51. isotetradecanoyl-lipoteichoic acid synthesis (n=24), linked, N-acetylglucosamine substituted (TECA5SI14), EC 2.7.8.-
   Isotetradecanoyllipoteichoic acid (n=24), linked, unsubstituted + 24 UDP-N-acetyl-alpha-D-glucosamine(2-) <-> 24 H+ + Isotetradecanoyllipoteichoic acid (n=24), linked, N-acetyl-D-glucosamine + 24 UDP  (cytosol)
   Genes: SAG0098_RS111595

52. isopentadecanoyl-lipoteichoic acid synthesis (n=24), linked, N-acetylglucosamine substituted (TECA5SI15), EC 2.7.8.-
   Isopentadecanoyllipoteichoic acid (n=24), linked, unsubstituted + 24 UDP-N-acetyl-alpha-D-glucosamine(2-) <-> 24 H+ + Isopentadecanoyllipoteichoic acid (n=24), linked, N-acetyl-D-glucosamine + 24 UDP  (cytosol)
   Genes: SAG0098_RS111595

53. isohexadecanoyl-lipoteichoic acid synthesis (n=24), linked, N-acetylglucosamine substituted (TECA5SI16), EC 2.7.8.-
   Isohexadecanoyllipoteichoic acid (n=24), linked, unsubstituted + 24 UDP-N-acetyl-alpha-D-glucosamine(2-) <-> 24 H+ + Isohexadecanoyllipoteichoic acid (n=24), linked, N-acetyl-D-glucosamine + 24 UDP  (cytosol)
   Genes: SAG0098_RS111595

54. UDP-N-acetylenolpyruvoylglucosamine reductase (UAPGR), EC 1.1.1.158
   H+ + NADPH + UDP-N-acetyl-3-O-(1-carboxyvinyl)-D-glucosamine -> NADP+ + UDP-N-acetylmuramate  (cytosol)
   Genes: murB or SAG0098_RS112540

55. UDP-N-acetylmuramoyl-L-alanine synthetase (UAMAS), EC 6.3.2.8
   L-alanine + ATP + UDP-N-acetylmuramate -> ADP + H+ + phosphate + UDP-N-acetylmuramoyl-L-alanine  (cytosol)
   Genes: SAG0098_RS110480

56. UDP-N-acetylmuramoyl-L-alanyl-D-glutamate synthetase (UAMAGS), EC 6.3.2.9
   ATP + D-Glutamate + UDP-N-acetylmuramoyl-L-alanine -> ADP + H+ + phosphate + UDP-N-acetylmuramoyl-L-alanyl-D-glutamate  (cytosol)
   Genes: WP_000849675.1 or SAG0098_RS116380

57. UDP-N-acetylmuramoyl-L-alanyl-D-glutamate:L-lysine ligase (AMAGLL)
   ATP + L-lysine + UDP-N-acetylmuramoyl-L-alanyl-D-glutamate <-> ADP + H+ + phosphate + UDP-N-acetylmuramoyl-L-alanyl-alpha-D-glutamyl-L-lysine  (cytosol)
   Genes: SAG0098_RS118200 or WP_000412417.1

58. UDP-N-acetylmuramoyl-L-alanyl-D-glutamyl-meso-2,6-diaminopimelate synthetase (UAAGDS), EC 6.3.2.13
   meso-2,6-Diaminoheptanedioate + ATP + UDP-N-acetylmuramoyl-L-alanyl-D-glutamate -> ADP + H+ + phosphate + UDP-N-acetylmuramoyl-L-alanyl-D-gamma-glutamyl-meso-2,6-diaminopimelate  (cytosol)

59. UDP-N-acetylmuramoyl-L-alanyl-D-glutamyl-meso-2,6-diaminopimeloyl-D-alanyl-D-alanine synthetase (UGMDDS), EC 6.3.2.15
   D-Alanyl-D-alanine + ATP + UDP-N-acetylmuramoyl-L-alanyl-D-gamma-glutamyl-meso-2,6-diaminopimelate -> ADP + H+ + phosphate + UDP-N-acetylmuramoyl-L-alanyl-D-glutamyl-meso-2,6-diaminopimeloyl-D-alanyl-D-alanine  (cytosol)

60. Undecaprenyl diphosphate synthase (UDCPDPS), EC 2.5.1.31
   Farnesyl diphosphate + 8 Isopentenyl diphosphate -> 8 Diphosphate + Undecaprenyl diphosphate  (cytosol)
   Genes: SAG0098_RS115765

Genes: SAG0098_RS111595, SAG0098_RS111940, dltC, SAG0098_RS111945, SAG0098_RS111955, SAG0098_RS111950, SAG0098_RS118200, WP_000412417.1, WP_000480019.1, SAG0098_RS117295, SAG0098_RS112285, WP_000893937.1, 1105281.3.1698_5_4.peg, SAG0098_RS111820, WP_001021319.1, SAG0098_RS116880, SAG0098_RS112155, SAG0098_RS117345, SAG0098_RS114745, SAG0098_RS115295, 1105281.3.1145_3.peg, WP_000139165.1, SAG0098_RS115185, SAG0098_RS116385, QOR44_RS02635, WP_000849675.1, SAG0098_RS116380, SAG0098_RS110480, murB, SAG0098_RS112540, SAG0098_RS111585, WP_000905327.1, SAG0098_RS115765